A KEGG organism pathway
Organism: Neopusillimonas aromaticivorans (Prokaryotes > Bacteria > Betaproteobacteria > Neopusillimonas)
Genes are placed on KEGG's reference pathway by orthology. The organism may not use every step.
Only part of this genome's gene assignments is listed here.

Reaction sequence 1 (genes listed for only part of it)
Step 1: L-Glutamate => N-Acetyl-L-glutamate. Acetyl-CoA + L-Glutamate <=> CoA + N-Acetyl-L-glutamate (R00259, EC 2.3.1.1). Catalysed by glutamate N-acetyltransferase / amino-acid N-acetyltransferase: argJ (N7E01_11210).
Step 2: N-Acetyl-L-glutamate => N-Acetyl-L-glutamate 5-phosphate. ATP + N-Acetyl-L-glutamate <=> ADP + N-Acetyl-L-glutamate 5-phosphate (R02649, EC 2.7.2.8). Catalysed by acetylglutamate kinase: argB (N7E01_10805).
Step 3: N-Acetyl-L-glutamate 5-phosphate => N-Acetyl-L-glutamate 5-semialdehyde. Reaction R03443.
Step 4: N-Acetyl-L-glutamate 5-semialdehyde => N-Acetylornithine. Reaction R02283.
Step 5: N-Acetylornithine => L-Ornithine. N-Acetylornithine + L-Glutamate <=> L-Ornithine + N-Acetyl-L-glutamate (R02282, EC 2.3.1.35). Catalysed by glutamate N-acetyltransferase / amino-acid N-acetyltransferase: argJ.

Further reactions
* Pyruvate => (S)-2-Acetolactate. (S)-2-Acetolactate + CO2 <=> 2 Pyruvate (R00226, EC 2.2.1.6). Catalysed by acetolactate synthase I/III small subunit: ilvN (N7E01_13005).
* (S)-2-Acetolactate <=> 3-Hydroxy-3-methyl-2-oxobutanoic acid (R05071, EC 1.1.1.86). Catalysed by ketol-acid reductoisomerase: ilvC (N7E01_13010).
* 3-Hydroxy-3-methyl-2-oxobutanoic acid => (R)-2,3-Dihydroxy-3-methylbutanoate. (R)-2,3-Dihydroxy-3-methylbutanoate + NADP+ <=> 3-Hydroxy-3-methyl-2-oxobutanoic acid + NADPH + H+ (R04440, EC 1.1.1.86). Catalysed by ketol-acid reductoisomerase: ilvC.
* 2-Oxobutanoate => (S)-2-Aceto-2-hydroxybutanoate. Pyruvate + 2-Oxobutanoate <=> (S)-2-Aceto-2-hydroxybutanoate + CO2 (R08648, EC 2.2.1.6). Catalysed by acetolactate synthase I/III small subunit: ilvN.
* (S)-2-Aceto-2-hydroxybutanoate <=> (R)-3-Hydroxy-3-methyl-2-oxopentanoate (R05069, EC 1.1.1.86). Catalysed by ketol-acid reductoisomerase: ilvC.
* (R)-3-Hydroxy-3-methyl-2-oxopentanoate => (R)-2,3-Dihydroxy-3-methylpentanoate. (R)-2,3-Dihydroxy-3-methylpentanoate + NADP+ <=> (R)-3-Hydroxy-3-methyl-2-oxopentanoate + NADPH + H+ (R05068, EC 1.1.1.86). Catalysed by ketol-acid reductoisomerase: ilvC.
* Oxaloacetate + Acetyl-CoA => Citrate. Citrate + CoA <=> Acetyl-CoA + H2O + Oxaloacetate (R00351, EC 2.3.3.1). Catalysed by citrate synthase: gltA (N7E01_01665).
* L-Aspartate 4-semialdehyde => L-2,4-Diaminobutanoate. L-Glutamate + L-Aspartate 4-semialdehyde <=> 2-Oxoglutarate + L-2,4-Diaminobutanoate (R06977, EC 2.6.1.76). Catalysed by diaminobutyrate-2-oxoglutarate transaminase: ectB (N7E01_01105).
* 2-Oxoglutarate => Succinyl-CoA. 2-Oxoglutarate + CoA + NAD+ <=> Succinyl-CoA + CO2 + NADH + H+ (R08549, EC 1.2.1.105). Catalysed by 2-oxoglutarate dehydrogenase E2 component (dihydrolipoamide succinyltransferase): odhB (N7E01_01650).
* 2-Oxoadipate => Glutaryl-CoA. 2-Oxoadipate + CoA + NAD+ <=> Glutaryl-CoA + CO2 + NADH + H+ (R01933, EC 1.2.1.-). Catalysed by 2-oxoglutarate dehydrogenase E2 component (dihydrolipoamide succinyltransferase): odhB.
* Pyruvate => Acetyl-CoA. Pyruvate + CoA + NAD+ <=> Acetyl-CoA + CO2 + NADH + H+ (R00209, EC 1.2.1.104). Catalysed by pyruvate dehydrogenase E1 component: aceE (N7E01_17865).

This pathway is 2-Oxocarboxylic acid metabolism - Neopusillimonas aromaticivorans.
KEGG pathway narm01210
Class: Pathway map
